Phosphatidylcholine Biosynthesis PC(18:2(9Z,12Z)/22:5(4Z,7Z,10Z,13Z,16Z)) (SMP0086963, PW087982)

Organism: Rattus norvegicus
Category: Metabolite Pathway / Metabolic

Description
Phosphatidylcholines (PC) are a class of phospholipids that incorporate a phosphocholine headgroup into a diacylglycerol backbone. They are the most abundant phospholipid in eukaryotic cell membranes and has both structural and signalling roles. In eukaryotes, there exist two phosphatidylcholine biosynthesis pathways: the Kennedy pathway and the methylation pathway. The Kennedy pathway begins with the direct phosphorylation of free choline into phosphocholine followed by conversion into CDP-choline and subsequently phosphatidylcholine. It is the major synthesis route in animals. The methylation pathway involves the 3 successive methylations of phosphatidylethanolamine to form phosphatidylcholine. The first reaction of the Kennedy pathway involves the cytosol-localized enzyme choline/ethanolamine kinase catalyzing the conversion of choline into phosphocholine. Second, choline-phosphate cytidylyltransferase, localized to the endoplasmic reticulum membrane, catalyzes the conversion of phosphocholine to CDP-choline. Last, choline/ethanolaminephosphotransferase catalyzes phosphatidylcholine biosynthesis from CDP-choline. It requires either magnesium or manganese ions as cofactors. A parallel Kennedy pathway forms phosphatidylethanolamine from ethanolamine - the only difference being a different enzyme, ethanolamine-phosphate cytidylyltransferase, catalyzing the second step. Phosphatidylethanolamine is also synthesized from phosphatidylserine in the mitochondrial membrane by phosphatidylserine decarboxylase. Phosphatidylethanolamine funnels into the methylation pathway in which phosphatidylethanolamine N-methyltransferase (PEMT) then catalyzes three sequential N-methylation steps to convert phosphatidylethanolamine to phosphatidylcholine. PEMT uses S-adenosyl-L-methionine as a methyl donor.

Proteins
Phosphatidylethanolamine N-methyltransferase (Pemt, Q08388); Phosphatidylserine decarboxylase proenzyme, mitochondrial (Pisd, D3ZAW2); Choline-phosphate cytidylyltransferase A (Pcyt1a, P19836); Ethanolamine-phosphate cytidylyltransferase (Pcyt2, O88637); Choline kinase alpha (Chka, Q01134); Cholinephosphotransferase 1 (Chpt1, Q66H21)

Metabolites
Adenosine diphosphate; Adenosine triphosphate; CDP-Choline; CDP-Ethanolamine; Carbon dioxide; Choline; Cytidine monophosphate; Cytidine triphosphate; DG(18:2(9Z,12Z)/22:5(4Z,7Z,10Z,13Z,16Z)/0:0); Ethanolamine; Hydrogen Ion; O-Phosphoethanolamine; PC(18:2(9Z,12Z)/22:5(4Z,7Z,10Z,13Z,16Z)); PE(18:2(9Z,12Z)/22:5(4Z,7Z,10Z,13Z,16Z)); PE-NMe(18:2(9Z,12Z)/22:5(4Z,7Z,10Z,13Z,16Z)); PE-NMe2(18:2(9Z,12Z)/22:5(4Z,7Z,10Z,13Z,16Z)); PS(18:2(9Z,12Z)/22:5(4Z,7Z,10Z,13Z,16Z)); Phosphorylcholine; Pyrophosphate; S-Adenosylhomocysteine; S-Adenosylmethionine

Reactions and transport
1. PS(18:2(9Z,12Z)/22:5(4Z,7Z,10Z,13Z,16Z)) => PE(18:2(9Z,12Z)/22:5(4Z,7Z,10Z,13Z,16Z)) + Carbon dioxide; catalyst: Phosphatidylserine decarboxylase proenzyme, mitochondrial (Pisd)
2. Transport: PE(18:2(9Z,12Z)/22:5(4Z,7Z,10Z,13Z,16Z)) [Endoplasmic Reticulum Membrane] => PE(18:2(9Z,12Z)/22:5(4Z,7Z,10Z,13Z,16Z)) [Mitochondrial membrane]
3. Transport: PE(18:2(9Z,12Z)/22:5(4Z,7Z,10Z,13Z,16Z)) [Mitochondrial Inner Membrane] => PE(18:2(9Z,12Z)/22:5(4Z,7Z,10Z,13Z,16Z)) [Mitochondrial membrane]
4. PE(18:2(9Z,12Z)/22:5(4Z,7Z,10Z,13Z,16Z)) + S-Adenosylmethionine => S-Adenosylhomocysteine + PE-NMe(18:2(9Z,12Z)/22:5(4Z,7Z,10Z,13Z,16Z)); catalyst: Phosphatidylethanolamine N-methyltransferase (Pemt)
5. PE-NMe(18:2(9Z,12Z)/22:5(4Z,7Z,10Z,13Z,16Z)) + S-Adenosylmethionine => S-Adenosylhomocysteine + PE-NMe2(18:2(9Z,12Z)/22:5(4Z,7Z,10Z,13Z,16Z)); catalyst: Phosphatidylethanolamine N-methyltransferase (Pemt); EC 2.1.1.71
6. PE-NMe2(18:2(9Z,12Z)/22:5(4Z,7Z,10Z,13Z,16Z)) + S-Adenosylmethionine => PC(18:2(9Z,12Z)/22:5(4Z,7Z,10Z,13Z,16Z)) + S-Adenosylhomocysteine; catalyst: Phosphatidylethanolamine N-methyltransferase (Pemt); EC 2.1.1.71
7. Transport: PC(18:2(9Z,12Z)/22:5(4Z,7Z,10Z,13Z,16Z)) [Endoplasmic Reticulum Membrane] => PC(18:2(9Z,12Z)/22:5(4Z,7Z,10Z,13Z,16Z)) [Mitochondrial membrane]
8. Ethanolamine + Adenosine triphosphate => Adenosine diphosphate + Hydrogen Ion + O-Phosphoethanolamine; catalyst: Choline/ethanolamine kinase (Chka); EC 2.7.1.82
9. Cytidine triphosphate + O-Phosphoethanolamine => CDP-Ethanolamine + Pyrophosphate; catalyst: Ethanolamine-phosphate cytidylyltransferase (Pcyt2); EC 2.7.7.14
10. CDP-Ethanolamine + DG(18:2(9Z,12Z)/22:5(4Z,7Z,10Z,13Z,16Z)/0:0) => Cytidine monophosphate + PE(18:2(9Z,12Z)/22:5(4Z,7Z,10Z,13Z,16Z)); catalyst: Cholinephosphotransferase 1 (Chpt1)
11. Choline + Adenosine triphosphate => Adenosine diphosphate + Phosphorylcholine; catalyst: Choline/ethanolamine kinase (Chka)
12. Cytidine triphosphate + Phosphorylcholine => CDP-Choline + Pyrophosphate; catalyst: Choline-phosphate cytidylyltransferase (Pcyt1a); EC 2.7.7.15
13. CDP-Choline + DG(18:2(9Z,12Z)/22:5(4Z,7Z,10Z,13Z,16Z)/0:0) => Cytidine monophosphate + PC(18:2(9Z,12Z)/22:5(4Z,7Z,10Z,13Z,16Z)) + Hydrogen Ion; catalyst: Cholinephosphotransferase 1 (Chpt1)

References
PMID 10493918, PMID 15489334, PMID 22673903, PMID 2166941, PMID 8381041